One subsystem of EMBL GEMs Butyrivibrio proteoclasticus P6B7, a genome-scale metabolic model of Butyrivibrio proteoclasticus P6B7: 4 reactions.
The model file names no subsystems; reactions are grouped by the subsystem or pathway that their identifiers have in BiGG, VMH, KEGG or MetaCyc, so a group may be only a fragment of its pathway.

1. Benzoylsuccinyl-CoA thiolase
   CoA + 4 H+ + O-Succinylbenzoyl-CoA <-> Succinyl-CoA + Benzoyl-CoA  (cytosol)

2. Benzyl alcohol dehydrogenase, EC 1.1.1.90
   NAD+ + Benzyl alcohol <-> H+ + NADH + Benzaldehyde  (cytosol)

3. Benzaldehyde dehydrogenase, EC 1.2.1.29
   H2O + NAD+ + Benzaldehyde -> 2 H+ + NADH + Benzoate  (cytosol)

4. Benzoate CoA ligase, EC 6.2.1.25
   ATP + CoA + 4 H+ + Benzoate -> AMP + Diphosphate + Benzoyl-CoA  (cytosol)

Subsystem: Aromatic Compound degradation